oleate biosynthesis IV (anaerobic) in an organism or community that the file does not name
Subsystem of L_lactis_310 (DriesClose/Validation-PaRMMoSaHN), a genome-scale metabolic model of an organism or community that the file does not name. It holds 45 reactions and 6 genes.

- H+ + NADH + (2E)-Dodecenoyl-[acp] → NAD + Dodecanoyl-ACP in the cytosol. Dodecanoyl-[acyl-carrier protein]:malonyl-CoA C-acyltransferase(decarboxylating, oxoacyl- and enoyl-reducing) (EC 1.3.1.9), encoded by MAHDIM_03195 or MAHDIM_04390. KEGG R04724; MetaNetX MNXR109080.
- H+ + Dodecanoyl-ACP + Malonyl-acyl-carrierprotein- → CO2 + 3-oxotetradecanoyl-acp + ACP in the cytosol. dodecanoyl-[acyl-carrier-protein]:malonyl-[acyl-carrier-protein] C-acyltransferase (decarboxylating) (EC 2.3.1.180), encoded by MAHDIM_04390 or MAHDIM_04605 or MAHDIM_04625. KEGG R04726; MetaNetX MNXR109082.
- (R)-3-Hydroxybutanoyl-[acyl-carrier protein] → H2O + But-2-enoyl-[acyl-carrier protein] in the cytosol. (3R)-3-Hydroxybutanoyl-[acyl-carrier-protein] hydro-lyase (EC 4.2.1.59, 4.2.1.58, 4.2.1.60, 4.2.1.61), encoded by MAHDIM_03190 or MAHDIM_04635. KEGG R04428; MetaNetX MNXR94886.
- H+ + NADH + But-2-enoyl-[acyl-carrier protein] → NAD + Butyryl-ACP in the cytosol. Butyryl-[acyl-carrier protein]:malonyl-CoA C-acyltransferase(decarboxylating, oxoacyl- and enoyl-reducing) (EC 1.3.1.9), encoded by MAHDIM_03195 or MAHDIM_04390. KEGG R04429; MetaNetX MNXR108883.
- H+ + Butyryl-ACP + Malonyl-acyl-carrierprotein- → CO2 + 3-Oxohexanoyl-[acp] + ACP in the cytosol. butyryl-[acyl-carrier protein]:malonyl-[acyl-carrier-protein] C-acyltransferase (decarboxylating) (EC 2.3.1.180), encoded by MAHDIM_04390 or MAHDIM_04605 or MAHDIM_04625. KEGG R04952; MetaNetX MNXR109245.
- (R)-3-Hydroxyacyl-[acyl-carrier protein] ⇌ H2O + But-2-enoyl-[acyl-carrier protein] in the cytosol. 3-hydroxyacyl-[acyl-carrier-protein] dehydratase (n-C4:0) (EC 4.2.1.59, 4.2.1.58, 4.2.1.60, 4.2.1.61), encoded by MAHDIM_03190 or MAHDIM_04635.
- D-3-Hydroxyhexanoyl-[acp] ⇌ H2O + (2E)-Hexenoyl-[acp] in the cytosol. (3R)-3-Hydroxybutanoyl-[acyl-carrier-protein] hydro-lyase (EC 4.2.1.59, 4.2.1.58, 4.2.1.60, 4.2.1.61), encoded by MAHDIM_03190 or MAHDIM_04390 or MAHDIM_04635. KEGG R04954; MetaNetX MNXR94887.
- H+ + NADH + (2E)-Hexenoyl-[acp] → NAD + Hexanoyl-ACP in the cytosol. Hexanoyl-[acyl-carrier protein]:malonyl-CoA C-acyltransferase(decarboxylating, oxoacyl- and enoyl-reducing) (EC 1.3.1.9), encoded by MAHDIM_03195 or MAHDIM_04390. KEGG R04955; MetaNetX MNXR109246.
- H+ + Hexanoyl-ACP + Malonyl-acyl-carrierprotein- → CO2 + 3-oxooctanoyl-acp + ACP in the cytosol. hexanoyl-[acyl-carrier protein]:malonyl-[acyl-carrier-protein] C-acyltransferase (decarboxylating) (EC 2.3.1.180), encoded by MAHDIM_04390 or MAHDIM_04605 or MAHDIM_04625. KEGG R04957; MetaNetX MNXR109248.
- R-3-hydroxypalmitoyl-acyl-carrierprotein- ⇌ H2O + (2E)-Hexadecenoyl-[acp] in the cytosol. (3R)-3-Hydroxypalmitoyl-[acyl-carrier-protein] hydro-lyase (EC 4.2.1.59, 4.2.1.58, 4.2.1.60, 4.2.1.61), encoded by MAHDIM_03190 or MAHDIM_04390 or MAHDIM_04635. KEGG R04544; MetaNetX MNXR94881.
- H+ + NADH + (2E)-Hexadecenoyl-[acp] → NAD + hexadecanoyl-acp in the cytosol. Hexadecanoyl-[acyl-carrier protein]:malonyl-CoA C-acyltransferase(decarboxylating, oxoacyl- and enoyl-reducing) (EC 1.3.1.9), encoded by MAHDIM_03195 or MAHDIM_04390. KEGG R04969; MetaNetX MNXR109258.
- H+ + NADH + (2E)-Hexadecenoyl-[acp] → NAD + Palmitoyl-ACP in the cytosol. trans hexadecenoyl-[acp] reductase (EC 1.3.1.9), encoded by MAHDIM_03195.
- H+ + Malonyl-acyl-carrierprotein- + Palmitoyl-ACP → CO2 + ACP + 3-Oxooctadecanoyl-[acyl-carrier protein] in the cytosol. 3-oxoacyl-[acyl-carrier-protein] synthase (n-C18:0) (EC 2.3.1.179, 2.3.1.41), encoded by MAHDIM_04625.
- (R)-3-Hydroxydecanoyl-[acyl-carrier protein] ⇌ H2O + (2E)-Decenoyl-[acp] in the cytosol. (3R)-3-Hydroxybutanoyl-[acyl-carrier-protein] hydro-lyase (EC 4.2.1.59, 4.2.1.58, 4.2.1.60, 4.2.1.61), encoded by MAHDIM_03190 or MAHDIM_04390 or MAHDIM_04635. KEGG R04535; MetaNetX MNXR94876.
- H+ + NADH + (2E)-Decenoyl-[acp] → NAD + Decanoyl-ACP in the cytosol. Decanoyl-[acyl-carrier protein]:malonyl-CoA C-acyltransferase(decarboxylating, oxoacyl- and enoyl-reducing) (EC 1.3.1.9), encoded by MAHDIM_03195 or MAHDIM_04390. KEGG R04961; MetaNetX MNXR109252.
- H+ + Decanoyl-ACP + Malonyl-acyl-carrierprotein- → CO2 + 3-oxododecanoyl-acp + ACP in the cytosol. Decanoyl-[acyl-carrier protein]:malonyl-[acyl-carrier-protein] C-acyltransferase (decarboxylating) (EC 2.3.1.180), encoded by MAHDIM_04390 or MAHDIM_04605 or MAHDIM_04625. KEGG R04963; MetaNetX MNXR109254.
- (R)-3-Hydroxyoctanoyl-[acyl-carrier protein] → H2O + (2E)-Octenoyl-[acp] in the cytosol. (3R)-3-Hydroxybutanoyl-[acyl-carrier-protein] hydro-lyase (EC 4.2.1.59, 4.2.1.58, 4.2.1.60, 4.2.1.61), encoded by MAHDIM_03190 or MAHDIM_04390 or MAHDIM_04635. KEGG R04537; MetaNetX MNXR94888.
- H+ + NADH + (2E)-Octenoyl-[acp] → NAD + Octanoyl-ACP in the cytosol. Octanoyl-[acyl-carrier protein]:malonyl-CoA C-acyltransferase(decarboxylating, oxoacyl- and enoyl-reducing) (EC 1.3.1.9), encoded by MAHDIM_03195 or MAHDIM_04390. KEGG R04958; MetaNetX MNXR109249.
- H+ + Octanoyl-ACP + Malonyl-acyl-carrierprotein- → CO2 + 3-oxodecanoyl-acp + ACP in the cytosol. Octanoyl-[acyl-carrier protein]:malonyl-[acyl-carrier-protein] C-acyltransferase (decarboxylating) (EC 2.3.1.180), encoded by MAHDIM_04390 or MAHDIM_04605 or MAHDIM_04625. KEGG R04960; MetaNetX MNXR109251.
- HMA ⇌ H2O + (2E)-Tetradecenoyl-[acp] in the cytosol. (3R)-3-Hydroxypalmitoyl-[acyl-carrier-protein] hydro-lyase (EC 4.2.1.59, 4.2.1.58, 4.2.1.60, 4.2.1.61), encoded by MAHDIM_03190 or MAHDIM_04390 or MAHDIM_04635. KEGG R04568; MetaNetX MNXR94879.
- H+ + NADH + (2E)-Tetradecenoyl-[acp] → NAD + Myristoyl-ACP in the cytosol. Tetradecanoyl-[acyl-carrier protein]:malonyl-CoA C-acyltransferase(decarboxylating, oxoacyl- and enoyl-reducing) (EC 1.3.1.9), encoded by MAHDIM_03195 or MAHDIM_04390. KEGG R04966; MetaNetX MNXR109255.
- H+ + Myristoyl-ACP + Malonyl-acyl-carrierprotein- → CO2 + 3-oxohexadecanoyl-acp + ACP in the cytosol. Tetradecanoyl-[acyl-carrier protein]:malonyl-[acyl-carrier-protein] C-acyltransferase (decarboxylating) (EC 2.3.1.180), encoded by MAHDIM_04390 or MAHDIM_04605 or MAHDIM_04625. KEGG R04968; MetaNetX MNXR109257.
- H+ + NADH + trans-2,3-Dehydroacyl-[acyl-carrier protein] → NAD + Acyl-[acyl-carrier protein] in the cytosol. acyl-[acyl-carrier-protein]:NAD+ oxidoreductase (EC 1.3.1.9), encoded by MAHDIM_03195. KEGG R01403; MetaNetX MNXR106970.
- R-3-hydroxypalmitoyl-acyl-carrierprotein- ⇌ H2O + 2-Hexadecenoyl-[acyl-carrier protein] in the cytosol. (3R)-3-Hydroxypalmitoyl-[acyl-carrier protein] hydro-lyase (EC 4.2.1.59, 4.2.1.58, 4.2.1.60, 4.2.1.61), encoded by MAHDIM_03190 or MAHDIM_04635.
- H+ + NADH + (2E)-Octadecenoyl-[acp] → NAD + Stearoyl-[acyl-carrier protein] in the cytosol. rxn07579 (EC 1.3.1.9), encoded by MAHDIM_03195. KEGG R07765; MetaNetX MNXR111353.
- (R)-3-hydroxy-cis-dodec-5-enoyl-[acyl-carrier protein] → H2O + trans-3-cis-5-dodecenoyl-[acyl-carrier protein] in the cytosol. 3-hydroxyacyl-[acyl-carrier-protein] dehydratase (n-C12:1) (EC 4.2.1.59, 4.2.1.58, 4.2.1.60, 4.2.1.61), encoded by MAHDIM_03190 or MAHDIM_04635.
- H+ + NADH + trans-3-cis-5-dodecenoyl-[acyl-carrier protein] ⇌ NAD + cis-dodec-5-enoyl-[acyl-carrier protein] in the cytosol. enoyl-[acyl-carrier-protein] reductase (NADH) (n-C12:1) (EC 1.3.1.9), encoded by MAHDIM_03195.
- H+ + Malonyl-acyl-carrierprotein- + cis-dodec-5-enoyl-[acyl-carrier protein] → CO2 + ACP + 3-oxo-cis-myristol-7-eoyl-[acyl-carrier protein] in the cytosol. 3-oxoacyl-[acyl-carrier-protein] synthase (n-C14:1) (EC 2.3.1.179, 2.3.1.41), encoded by MAHDIM_04625.
- (R)-3-hydroxy-cis-myristol-7-eoyl-[acyl-carrier protein] → H2O + trans-3-cis-7-myristoleoyl-[acyl-carrier protein] in the cytosol. 3-hydroxyacyl-[acyl-carrier-protein] dehydratase (n-C14:1) (EC 4.2.1.59, 4.2.1.58, 4.2.1.60, 4.2.1.61), encoded by MAHDIM_03190 or MAHDIM_04635.
- H+ + NADH + trans-3-cis-7-myristoleoyl-[acyl-carrier protein] ⇌ NAD + Tetradecenoyl-ACP in the cytosol. enoyl-[acyl-carrier-protein] reductase (NADH) (n-C14:1) (EC 1.3.1.9), encoded by MAHDIM_03195.
- H+ + Malonyl-acyl-carrierprotein- + Tetradecenoyl-ACP → CO2 + ACP + 3-oxo-cis-palm-9-eoyl-[acyl-carrier protein] in the cytosol. 3-oxoacyl-[acyl-carrier-protein] synthase (n-C16:1) (EC 2.3.1.179, 2.3.1.41), encoded by MAHDIM_04625.
- (R)-3-hydroxy-cis-palm-9-eoyl-[acyl-carrier protein] → H2O + trans-3-cis-9-palmitoleoyl-[acyl-carrier protein] in the cytosol. 3-hydroxyacyl-[acyl-carrier-protein] dehydratase (n-C16:1) (EC 4.2.1.59, 4.2.1.58, 4.2.1.60, 4.2.1.61), encoded by MAHDIM_03190 or MAHDIM_04635.
- H+ + NADH + trans-3-cis-9-palmitoleoyl-[acyl-carrier protein] ⇌ NAD + Hexadecenoyl-ACP in the cytosol. enoyl-[acyl-carrier-protein] reductase (NADH) (n-C16:1) (EC 1.3.1.9), encoded by MAHDIM_03195.
- H+ + Malonyl-acyl-carrierprotein- + Hexadecenoyl-ACP → CO2 + ACP + 3-oxo-cis-vacc-11-enoyl-[acyl-carrier protein] in the cytosol. 3-oxoacyl-[acyl-carrier-protein] synthase (n-C18:1) (EC 2.3.1.179, 2.3.1.41), encoded by MAHDIM_04625.
- R-3-Hydroxyoctadecanoyl-acyl-carrierprotein- → H2O + trans-octadec-2-enoyl-[acyl-carrier protein] in the cytosol. 3-hydroxyacyl-[acyl-carrier-protein] dehydratase (n-C18:0) (EC 4.2.1.59, 4.2.1.58, 4.2.1.60, 4.2.1.61), encoded by MAHDIM_03190 or MAHDIM_04635. KEGG R07764; MetaNetX MNXR94883.
- (R)-3-hydroxy-cis-vacc-11-enoyl-[acyl-carrier protein] → H2O + trans-3-cis-11-vacceoyl-[acyl-carrier protein] in the cytosol. 3-hydroxyacyl-[acyl-carrier-protein] dehydratase (n-C18:1) (EC 4.2.1.59, 4.2.1.58, 4.2.1.60, 4.2.1.61), encoded by MAHDIM_03190 or MAHDIM_04635.
- H+ + NADH + trans-3-cis-11-vacceoyl-[acyl-carrier protein] ⇌ NAD + Octadecenoyl-ACP in the cytosol. enoyl-[acyl-carrier-protein] reductase (NADH) (n-C18:1) (EC 1.3.1.9), encoded by MAHDIM_03195.
- H+ + Malonyl-acyl-carrierprotein- + cis-dec-3-enoyl-[acyl-carrier protein] → CO2 + ACP + 3-oxo-cis-dodec-5-enoyl-[acyl-carrier protein] in the cytosol. 3-oxoacyl-[acyl-carrier-protein] synthase (n-C12:1) (EC 2.3.1.179, 2.3.1.41), encoded by MAHDIM_04625.
- 12 H+ + 8 NADPH + 4 Malonyl-acyl-carrierprotein- + Iso-C6:0 ACP → 4 H2O + 4 CO2 + 8 NADP + 4 ACP + Iso-C14:0 ACP in the cytosol. b-ketoacyl synthetase (Iso-C14:0) (EC 2.3.1.179, 2.3.1.41), encoded by MAHDIM_04625.
- 12 H+ + 8 NADPH + 4 Malonyl-acyl-carrierprotein- + Iso-C7:0 ACP → 4 H2O + 4 CO2 + 8 NADP + 4 ACP + iso-C15:0 ACP in the cytosol. b-ketoacyl synthetase (Iso-C15:0) (EC 2.3.1.179, 2.3.1.41), encoded by MAHDIM_04625.
- 15 H+ + 10 NADPH + 5 Malonyl-acyl-carrierprotein- + Fatty Acid (n-C5:0 ACP) → 5 H2O + 5 CO2 + 10 NADP + 5 ACP + pentadecanoyl-ACP (n-C15:0ACP) in the cytosol. b-ketoacyl synthetase (C15:0) (EC 2.3.1.179, 2.3.1.41), encoded by MAHDIM_04625.
- 15 H+ + 10 NADPH + 5 Malonyl-acyl-carrierprotein- + Iso-C6:0 ACP → 5 H2O + 5 CO2 + 10 NADP + 5 ACP + Iso-C16:0 ACP in the cytosol. b-ketoacyl synthetase (Iso-C16:0) (EC 2.3.1.179, 2.3.1.41), encoded by MAHDIM_04625.
- 18 H+ + 12 NADPH + 6 Malonyl-acyl-carrierprotein- + Fatty Acid (n-C5:0 ACP) → 6 H2O + 6 CO2 + 12 NADP + 6 ACP + heptadecanoyl-ACP (n-C17:0ACP) in the cytosol. b-ketoacyl synthetase (C17:0) (EC 2.3.1.179, 2.3.1.41), encoded by MAHDIM_04625.
- H+ + Malonyl-acyl-carrierprotein- → CO2 + Acetyl-ACP in the cytosol. MALONYL-ACPDECARBOX-RXN (EC 2.3.1.179, 2.3.1.41), encoded by MAHDIM_04625.
- H+ + Malonyl-acyl-carrierprotein- + Acetyl-ACP → CO2 + Acetoacetyl-ACP + ACP in the cytosol. Acyl-[acyl-carrier-protein]:malonyl-[acyl-carrier-protein] C-acyltransferase (decarboxylating) (EC 2.3.1.180), encoded by MAHDIM_04390 or MAHDIM_04605 or MAHDIM_04625. KEGG R04355; MetaNetX MNXR100912.